Carbon metabolism - Variovorax paradoxus B4
KEGG pathway vpd01200
Organism: Variovorax paradoxus B4 (Prokaryotes > Bacteria > Betaproteobacteria > Variovorax)
Genes are placed on KEGG's reference pathway by orthology. The organism may not use every step.
Class: Pathway map

Reductive pentose phosphate cycle (Calvin cycle) (module M00165, complete in this genome)
Step 1: CO2 + D-Ribulose 1,5-bisphosphate => 3-Phospho-D-glycerate. D-Ribulose 1,5-bisphosphate + CO2 + H2O <=> 2 3-Phospho-D-glycerate (R00024, EC 4.1.1.39). Catalysed by ribulose-bisphosphate carboxylase large chain: cbbL (VAPA_1c30980); ribulose-bisphosphate carboxylase small chain: cbxS (VAPA_1c30970).
Step 2: 3-Phospho-D-glycerate <=> 3-Phospho-D-glyceroyl phosphate. ATP + 3-Phospho-D-glycerate <=> ADP + 3-Phospho-D-glyceroyl phosphate (R01512, EC 2.7.2.3). Catalysed by phosphoglycerate kinase: pgk1 (VAPA_1c30890), pgk2 (VAPA_1c52920).
Step 3: 3-Phospho-D-glyceroyl phosphate <=> D-Glyceraldehyde 3-phosphate. D-Glyceraldehyde 3-phosphate + Orthophosphate + NAD+ <=> 3-Phospho-D-glyceroyl phosphate + NADH + H+ (R01061, EC 1.2.1.12). Catalysed by glyceraldehyde 3-phosphate dehydrogenase (phosphorylating): gapA (VAPA_1c54680).
Step 4: D-Glyceraldehyde 3-phosphate <=> Glycerone phosphate (R01015, EC 5.3.1.1). Catalysed by triosephosphate isomerase (TIM): tpiA (VAPA_1c36210).
Step 5: D-Glyceraldehyde 3-phosphate + Glycerone phosphate <=> D-Fructose 1,6-bisphosphate. D-Fructose 1,6-bisphosphate <=> Glycerone phosphate + D-Glyceraldehyde 3-phosphate (R01068, EC 4.1.2.13). Catalysed by fructose-bisphosphate aldolase, class I: VAPA_1c25650; fructose-bisphosphate aldolase, class II: VAPA_1c30880, fba (VAPA_1c52880).
Step 6: D-Fructose 1,6-bisphosphate => D-Fructose 6-phosphate. D-Fructose 1,6-bisphosphate + H2O <=> D-Fructose 6-phosphate + Orthophosphate (R00762, EC 3.1.3.11). Catalysed by fructose-1,6-bisphosphatase I / sedoheptulose-1,7-bisphosphatase: fbp1 (VAPA_1c30920); fructose-1,6-bisphosphatase I: fbp2 (VAPA_1c39150).
Step 7: D-Fructose 6-phosphate + D-Glyceraldehyde 3-phosphate <=> D-Erythrose 4-phosphate + D-Xylulose 5-phosphate (R01067, EC 2.2.1.1). Catalysed by transketolase: cbbT (VAPA_1c30900), tktA (VAPA_1c54690).
Step 8: D-Erythrose 4-phosphate + Glycerone phosphate => Sedoheptulose 1,7-bisphosphate. Sedoheptulose 1,7-bisphosphate <=> Glycerone phosphate + D-Erythrose 4-phosphate (R01829, EC 4.1.2.13). Catalysed by fructose-bisphosphate aldolase, class I: VAPA_1c25650; fructose-bisphosphate aldolase, class II: VAPA_1c30880, fba.
Step 9: From the product of step 7: D-Erythrose 4-phosphate + D-Fructose 6-phosphate <=> Sedoheptulose 7-phosphate + D-Glyceraldehyde 3-phosphate. Sedoheptulose 7-phosphate + D-Glyceraldehyde 3-phosphate <=> D-Erythrose 4-phosphate + D-Fructose 6-phosphate (R08575, EC 2.2.1.2). Catalysed by transaldolase: tal (VAPA_1c11580).
Step 10: From the product of step 8: Sedoheptulose 1,7-bisphosphate => Sedoheptulose 7-phosphate. Sedoheptulose 1,7-bisphosphate + H2O <=> Sedoheptulose 7-phosphate + Orthophosphate (R01845, EC 3.1.3.11, 3.1.3.37). Catalysed by fructose-1,6-bisphosphatase I / sedoheptulose-1,7-bisphosphatase: fbp1.
Step 11: Sedoheptulose 7-phosphate + D-Glyceraldehyde 3-phosphate <=> D-Ribose 5-phosphate + D-Xylulose 5-phosphate (R01641, EC 2.2.1.1). Catalysed by transketolase: cbbT, tktA.
Step 12: D-Ribose 5-phosphate <=> D-Ribulose 5-phosphate (R01056, EC 5.3.1.6). Catalysed by ribose 5-phosphate isomerase A: rpiA (VAPA_1c23340).
Step 13: From the product of step 11: D-Xylulose 5-phosphate <=> D-Ribulose 5-phosphate. D-Ribulose 5-phosphate <=> D-Xylulose 5-phosphate (R01529, EC 5.1.3.1). Catalysed by ribulose-phosphate 3-epimerase: rpe (VAPA_1c05750), cbbE (VAPA_1c30940).
Step 14: D-Ribulose 5-phosphate => D-Ribulose 1,5-bisphosphate. ATP + D-Ribulose 5-phosphate <=> ADP + D-Ribulose 1,5-bisphosphate (R01523, EC 2.7.1.19). Catalysed by phosphoribulokinase: cfxP (VAPA_1c30910).

Pentose phosphate pathway (Pentose phosphate cycle) (module M00004, complete in this genome)
Step 1: beta-D-Glucose 6-phosphate => D-Glucono-1,5-lactone 6-phosphate. beta-D-Glucose 6-phosphate + NADP+ <=> D-Glucono-1,5-lactone 6-phosphate + NADPH + H+ (R02736, EC 1.1.1.363, 1.1.1.49). Catalysed by glucose-6-phosphate 1-dehydrogenase: VAPA_1c11520. Alternatively: beta-D-Glucose 6-phosphate + NAD+ <=> D-Glucono-1,5-lactone 6-phosphate + NADH + H+ (R10907, EC 1.1.1.363). Catalysed by glucose-6-phosphate 1-dehydrogenase: VAPA_1c11520.
Step 2: D-Glucono-1,5-lactone 6-phosphate => 6-Phospho-D-gluconate. D-Glucono-1,5-lactone 6-phosphate + H2O <=> 6-Phospho-D-gluconate (R02035, EC 3.1.1.31). Catalysed by 6-phosphogluconolactonase: VAPA_1c18070, VAPA_1c18100.
Step 3: 6-Phospho-D-gluconate => D-Ribulose 5-phosphate. 6-Phospho-D-gluconate + NADP+ <=> D-Ribulose 5-phosphate + CO2 + NADPH + H+ (R01528, EC 1.1.1.44). Catalysed by 6-phosphogluconate dehydrogenase: gnd (VAPA_1c17830). Alternatively: 6-Phospho-D-gluconate + NAD+ <=> D-Ribulose 5-phosphate + CO2 + NADH + H+ (R10221, EC 1.1.1.343). Catalysed by 6-phosphogluconate dehydrogenase: gnd.
Step 4: D-Ribulose 5-phosphate <=> D-Xylulose 5-phosphate. Reaction R01529 (rpe, cbbE), as in step 13 of module M00165.
Step 5: From the product of step 3: D-Ribulose 5-phosphate <=> D-Ribose 5-phosphate. Reaction R01056 (rpiA), as in step 12 of module M00165.
Step 6: D-Ribose 5-phosphate + D-Xylulose 5-phosphate <=> Sedoheptulose 7-phosphate + D-Glyceraldehyde 3-phosphate. Reaction R01641 (cbbT, tktA), as in step 11 of module M00165.
Step 7: Sedoheptulose 7-phosphate + D-Glyceraldehyde 3-phosphate <=> D-Erythrose 4-phosphate + D-Fructose 6-phosphate. Reaction R08575 (tal), as in step 9 of module M00165.
Step 8: D-Erythrose 4-phosphate + D-Xylulose 5-phosphate <=> D-Fructose 6-phosphate + D-Glyceraldehyde 3-phosphate. Reaction R01067 (cbbT, tktA), as in step 7 of module M00165.
Step 9: D-Fructose 6-phosphate <=> alpha-D-Glucose 6-phosphate. alpha-D-Glucose 6-phosphate <=> D-Fructose 6-phosphate (R13199, EC 5.3.1.9). Catalysed by glucose-6-phosphate isomerase: pgi (VAPA_1c11590).
Step 10: alpha-D-Glucose 6-phosphate <=> beta-D-Glucose 6-phosphate (R02739, EC 5.3.1.9). Catalysed by glucose-6-phosphate isomerase: pgi.

Glycolysis (Embden-Meyerhof pathway), glucose => pyruvate (module M00001, complete in this genome)
Step 1: alpha-D-Glucose => alpha-D-Glucose 6-phosphate. ATP + alpha-D-Glucose <=> ADP + alpha-D-Glucose 6-phosphate (R01786, EC 2.7.1.2). Catalysed by glucokinase: VAPA_1c10360.
Step 2: alpha-D-Glucose 6-phosphate <=> D-Fructose 6-phosphate. Reaction R13199 (pgi), as in step 9 of module M00004.
Step 3: D-Fructose 6-phosphate => D-Fructose 1,6-bisphosphate. ATP + D-Fructose 6-phosphate <=> ADP + D-Fructose 1,6-bisphosphate (R00756, EC 2.7.1.11). Catalysed by ATP-dependent phosphofructokinase / diphosphate-dependent phosphofructokinase: VAPA_1c05200.
Step 4: D-Fructose 1,6-bisphosphate <=> Glycerone phosphate + D-Glyceraldehyde 3-phosphate. Reaction R01068 (VAPA_1c25650, VAPA_1c30880, fba), as in step 5 of module M00165.
Step 5: Glycerone phosphate <=> D-Glyceraldehyde 3-phosphate. Reaction R01015 (tpiA), as in step 4 of module M00165.
Step 6: D-Glyceraldehyde 3-phosphate <=> 3-Phospho-D-glyceroyl phosphate. Reaction R01061 (gapA), as in step 3 of module M00165.
Step 7: 3-Phospho-D-glyceroyl phosphate <=> 3-Phospho-D-glycerate. Reaction R01512 (pgk1, pgk2), as in step 2 of module M00165.
Step 8: 3-Phospho-D-glycerate <=> 2-Phospho-D-glycerate. 2-Phospho-D-glycerate <=> 3-Phospho-D-glycerate (R01518, EC 5.4.2.11). Catalysed by 2,3-bisphosphoglycerate-dependent phosphoglycerate mutase: gpmA (VAPA_1c42580); 2,3-bisphosphoglycerate-dependent phosphoglycerate mutase: VAPA_1c10260, VAPA_1c45340.
Step 9: 2-Phospho-D-glycerate <=> Phosphoenolpyruvate. 2-Phospho-D-glycerate <=> Phosphoenolpyruvate + H2O (R00658, EC 4.2.1.11). Catalysed by enolase 1/2/3: eno (VAPA_1c35530).
Step 10: Phosphoenolpyruvate => Pyruvate. ATP + Pyruvate <=> ADP + Phosphoenolpyruvate (R00200, EC 2.7.1.40). Catalysed by pyruvate kinase: pyk (VAPA_1c46560), pykA (VAPA_1c52910).

Citrate cycle (TCA cycle, Krebs cycle) (module M00009, complete in this genome)
Step 1: Acetyl-CoA + Oxaloacetate <=> Citrate. Citrate + CoA <=> Acetyl-CoA + H2O + Oxaloacetate (R00351, EC 2.3.3.1, 2.3.3.5). Catalysed by citrate synthase: VAPA_1c13860, gltA (VAPA_1c15180), VAPA_1c49900, VAPA_2c01290, VAPA_2c02410; 2-methylcitrate synthase: prpC (VAPA_1c33530).
Step 2: Citrate => Isocitrate. Citrate <=> cis-Aconitate + H2O (R01325, EC 4.2.1.3). Catalysed by aconitate hydratase 2 / 2-methylisocitrate dehydratase: acnB (VAPA_1c15290); aconitate hydratase A / 2-methylisocitrate dehydratase: acn (VAPA_1c15330). Then: Isocitrate <=> cis-Aconitate + H2O (R01900, EC 4.2.1.3). Catalysed by aconitate hydratase 2 / 2-methylisocitrate dehydratase: acnB; aconitate hydratase A / 2-methylisocitrate dehydratase: acn. Alternatively: Citrate <=> Isocitrate (R01324, EC 4.2.1.3). Catalysed by aconitate hydratase 2 / 2-methylisocitrate dehydratase: acnB; aconitate hydratase A / 2-methylisocitrate dehydratase: acn.
Step 3: Isocitrate => 2-Oxoglutarate. Isocitrate + NADP+ <=> Oxalosuccinate + NADPH + H+ (R01899, EC 1.1.1.42). Catalysed by isocitrate dehydrogenase: icd (VAPA_1c29030). Then: Oxalosuccinate <=> 2-Oxoglutarate + CO2 (R00268, EC 1.1.1.42). Catalysed by isocitrate dehydrogenase: icd. Alternatively: Isocitrate + NADP+ <=> 2-Oxoglutarate + CO2 + NADPH + H+ (R00267, EC 1.1.1.42). Catalysed by isocitrate dehydrogenase: icd. Alternatively: Isocitrate + NAD+ <=> 2-Oxoglutarate + CO2 + NADH + H+ (R00709, EC 1.1.1.41). Catalysed by isocitrate dehydrogenase (NAD+): VAPA_1c42340.
Step 4: 2-Oxoglutarate + Enzyme N6-(lipoyl)lysine => [Dihydrolipoyllysine-residue succinyltransferase] S-succinyldihydrolipoyllysine. 2-Oxoglutarate + Thiamin diphosphate <=> 3-Carboxy-1-hydroxypropyl-ThPP + CO2 (R00621, EC 1.2.4.2). Catalysed by 2-oxoglutarate dehydrogenase E1 component: odhA (VAPA_1c23510). Then: 3-Carboxy-1-hydroxypropyl-ThPP + Enzyme N6-(lipoyl)lysine <=> [Dihydrolipoyllysine-residue succinyltransferase] S-succinyldihydrolipoyllysine + Thiamin diphosphate (R03316, EC 1.2.4.2). Catalysed by 2-oxoglutarate dehydrogenase E1 component: odhA. Alternatively: 2-Oxoglutarate + Enzyme N6-(lipoyl)lysine <=> [Dihydrolipoyllysine-residue succinyltransferase] S-succinyldihydrolipoyllysine + CO2 (R01700, EC 1.2.4.2). Catalysed by 2-oxoglutarate dehydrogenase E1 component: odhA.
Step 5: [Dihydrolipoyllysine-residue succinyltransferase] S-succinyldihydrolipoyllysine => Succinyl-CoA + Enzyme N6-(dihydrolipoyl)lysine. Succinyl-CoA + Enzyme N6-(dihydrolipoyl)lysine <=> CoA + [Dihydrolipoyllysine-residue succinyltransferase] S-succinyldihydrolipoyllysine (R02570, EC 2.3.1.61). Catalysed by 2-oxoglutarate dehydrogenase E2 component (dihydrolipoamide succinyltransferase): odhB (VAPA_1c23520).
Step 6: Enzyme N6-(dihydrolipoyl)lysine => Enzyme N6-(lipoyl)lysine. Enzyme N6-(dihydrolipoyl)lysine + NAD+ <=> Enzyme N6-(lipoyl)lysine + NADH + H+ (R07618, EC 1.8.1.4). Catalysed by dihydrolipoyl dehydrogenase: pdhL (VAPA_1c23430), odhL (VAPA_1c23530).
  Alternative to steps 4-5: 2-Oxoglutarate <=> Succinyl-CoA. 2 Reduced ferredoxin + Succinyl-CoA + CO2 + 2 H+ <=> 2 Oxidized ferredoxin + 2-Oxoglutarate + CoA (R01197, EC 1.2.7.11, 1.2.7.3). Catalysed by 2-oxoglutarate/2-oxoacid ferredoxin oxidoreductase subunit alpha: VAPA_2c06000; 2-oxoglutarate/2-oxoacid ferredoxin oxidoreductase subunit beta: VAPA_2c06010.
Step 7: Succinyl-CoA <=> Succinate. ATP + Succinate + CoA <=> ADP + Orthophosphate + Succinyl-CoA (R00405, EC 6.2.1.5). Catalysed by succinyl-CoA synthetase alpha subunit: sucD2 (VAPA_1c46590), sucD3 (VAPA_1c53990); succinyl-CoA synthetase beta subunit: sucC1 (VAPA_1c46600), sucC2 (VAPA_1c54000).
Step 8: Succinate <=> Fumarate. Quinone + Succinate <=> Hydroquinone + Fumarate (R02164, EC 1.3.5.1). Catalysed by succinate dehydrogenase flavoprotein subunit: sdhA (VAPA_1c15210); succinate dehydrogenase iron-sulfur subunit: sdhB (VAPA_1c15200); succinate dehydrogenase cytochrome b subunit: VAPA_1c15230; succinate dehydrogenase membrane anchor subunit: VAPA_1c15220; succinate dehydrogenase flavoprotein subunit: frdA (VAPA_2c02820); succinate dehydrogenase iron-sulfur subunit: frdB (VAPA_2c02790); succinate dehydrogenase subunit C: VAPA_2c02800; succinate dehydrogenase subunit D: VAPA_2c02810.
Step 9: Fumarate <=> (S)-Malate. (S)-Malate <=> Fumarate + H2O (R01082, EC 4.2.1.2). Catalysed by fumarate hydratase, class I: fumA (VAPA_1c30350); fumarate hydratase, class II: fumC (VAPA_1c30310), fumC (VAPA_2c03010).
Step 10: (S)-Malate <=> Oxaloacetate. (S)-Malate + NAD+ <=> Oxaloacetate + NADH + H+ (R00342, EC 1.1.1.37). Catalysed by malate dehydrogenase: mdh (VAPA_1c15250).

Methylcitrate cycle (module M00982, complete in this genome)
Step 1: Oxaloacetate + Propanoyl-CoA <=> 2-Methylcitrate. 2-Methylcitrate + CoA <=> Propanoyl-CoA + Oxaloacetate + H2O (R00931, EC 2.3.3.5). Catalysed by 2-methylcitrate synthase: prpC.
Step 2: 2-Methylcitrate => 2-Methyl-trans-aconitate. Reaction R11263. No gene is listed for this step.
Step 3: 2-Methyl-trans-aconitate => (Z)-But-2-ene-1,2,3-tricarboxylate. Reaction R11264. No gene is listed for this step.
  Alternative to steps 2-3: 2-Methylcitrate => (Z)-But-2-ene-1,2,3-tricarboxylate. 2-Methylcitrate <=> (Z)-But-2-ene-1,2,3-tricarboxylate + H2O (R04424, EC 4.2.1.79). Catalysed by 2-methylcitrate dehydratase: prpD (VAPA_1c33520).
Step 4: (Z)-But-2-ene-1,2,3-tricarboxylate <=> (2S,3R)-3-Hydroxybutane-1,2,3-tricarboxylate. (2S,3R)-3-Hydroxybutane-1,2,3-tricarboxylate <=> (Z)-But-2-ene-1,2,3-tricarboxylate + H2O (R04425, EC 4.2.1.99). Catalysed by aconitate hydratase 2 / 2-methylisocitrate dehydratase: acnB; aconitate hydratase A / 2-methylisocitrate dehydratase: acn.
Step 5: (2S,3R)-3-Hydroxybutane-1,2,3-tricarboxylate <=> Succinate. (2S,3R)-3-Hydroxybutane-1,2,3-tricarboxylate <=> Pyruvate + Succinate (R00409, EC 4.1.3.30). Catalysed by isocitrate/methylisocitrate lyase: aceA (VAPA_1c19640).
Step 6: Succinate <=> Fumarate. Reaction R02164 (sdhA, sdhB, VAPA_1c15230, VAPA_1c15220, frdA, frdB, VAPA_2c02800, VAPA_2c02810), as in step 8 of module M00009.
Step 7: Fumarate <=> (S)-Malate. Reaction R01082 (fumA, fumC), as in step 9 of module M00009.
Step 8: (S)-Malate <=> Oxaloacetate. Reaction R00342 (mdh), as in step 10 of module M00009.

Glyoxylate cycle (module M00012, complete in this genome)
Step 1: Acetyl-CoA + Oxaloacetate <=> Citrate. Reaction R00351 (VAPA_1c13860, gltA, VAPA_1c49900, VAPA_2c01290, VAPA_2c02410, prpC), as in step 1 of module M00009.
Step 2: Citrate => cis-Aconitate. Reaction R01325 (acnB, acn), as in step 2 of module M00009.
Step 3: cis-Aconitate => Isocitrate. Reaction R01900 (acnB, acn), as in step 2 of module M00009.
Step 4: Isocitrate => Glyoxylate. Isocitrate <=> Succinate + Glyoxylate (R00479, EC 4.1.3.1). Catalysed by isocitrate/methylisocitrate lyase: aceA.
Step 5: Acetyl-CoA + Glyoxylate <=> (S)-Malate. (S)-Malate + CoA <=> Acetyl-CoA + H2O + Glyoxylate (R00472, EC 2.3.3.9). Catalysed by malate synthase: glcB (VAPA_1c05300).
Step 6: (S)-Malate <=> Oxaloacetate. Reaction R00342 (mdh), as in step 10 of module M00009.

Entner-Doudoroff pathway, glucose-6P => glyceraldehyde-3P + pyruvate (module M00008, complete in this genome)
Step 1: beta-D-Glucose 6-phosphate => D-Glucono-1,5-lactone 6-phosphate. Reaction R02736 (VAPA_1c11520), as in step 1 of module M00004.
Step 2: D-Glucono-1,5-lactone 6-phosphate => 6-Phospho-D-gluconate. Reaction R02035 (VAPA_1c18070, VAPA_1c18100), as in step 2 of module M00004.
Step 3: 6-Phospho-D-gluconate => 2-Dehydro-3-deoxy-6-phospho-D-gluconate. 6-Phospho-D-gluconate <=> 2-Dehydro-3-deoxy-6-phospho-D-gluconate + H2O (R02036, EC 4.2.1.12). Catalysed by phosphogluconate dehydratase: VAPA_1c38330.
Step 4: 2-Dehydro-3-deoxy-6-phospho-D-gluconate <=> D-Glyceraldehyde 3-phosphate + Pyruvate (R05605, EC 4.1.2.14). Catalysed by 2-dehydro-3-deoxyphosphogluconate aldolase / (4S)-4-hydroxy-2-oxoglutarate aldolase: eda (VAPA_1c38320).

Glycine cleavage system (module M00621, complete in this genome)
Step 1: Glycine + Lipoylprotein <=> [Protein]-S8-aminomethyldihydrolipoyllysine + CO2 (R03425, EC 1.4.4.2). Catalysed by glycine cleavage system P protein (glycine dehydrogenase): gcvP (VAPA_1c34100).
Step 2: [Protein]-S8-aminomethyldihydrolipoyllysine + Tetrahydrofolate <=> Dihydrolipoylprotein + 5,10-Methylenetetrahydrofolate + Ammonia (R04125, EC 2.1.2.10). Catalysed by glycine cleavage system T protein (aminomethyltransferase): gcvT (VAPA_1c34080).
Step 3: Dihydrolipoylprotein => Lipoylprotein. Dihydrolipoylprotein + NAD+ <=> Lipoylprotein + NADH + H+ (R03815, EC 1.8.1.4). Catalysed by dihydrolipoyl dehydrogenase: pdhL, odhL.
Step 4: From the substrate of step 2: Glycine + Tetrahydrofolate => Ammonia + 5,10-Methylenetetrahydrofolate. Glycine + Tetrahydrofolate + NAD+ <=> 5,10-Methylenetetrahydrofolate + Ammonia + CO2 + NADH + H+ (R01221, EC 1.4.1.27). Catalysed by glycine cleavage system P protein (glycine dehydrogenase): gcvP; dihydrolipoyl dehydrogenase: pdhL, odhL; glycine cleavage system T protein (aminomethyltransferase): gcvT; glycine cleavage system H protein: gcvH (VAPA_1c34090).

Serine biosynthesis, glycerate-3P => serine (module M00020, complete in this genome)
Step 1: 3-Phospho-D-glycerate => 3-Phosphonooxypyruvate. 3-Phospho-D-glycerate + NAD+ <=> 3-Phosphonooxypyruvate + NADH + H+ (R01513, EC 1.1.1.95). Catalysed by D-3-phosphoglycerate dehydrogenase / 2-oxoglutarate reductase: VAPA_1c29180, serA (VAPA_1c42880), VAPA_2c01720, VAPA_2c03090, VAPA_2c08520.
Step 2: 3-Phosphonooxypyruvate => O-Phospho-L-serine. O-Phospho-L-serine + 2-Oxoglutarate <=> 3-Phosphonooxypyruvate + L-Glutamate (R04173, EC 2.6.1.52). Catalysed by phosphoserine aminotransferase: serC (VAPA_1c17130).
Step 3: O-Phospho-L-serine => L-Serine. O-Phospho-L-serine + H2O <=> L-Serine + Orthophosphate (R00582, EC 3.1.3.3). Catalysed by phosphoserine phosphatase: serB (VAPA_1c29770).

Cysteine biosynthesis, serine => cysteine (module M00021, complete in this genome)
Step 1: L-Serine => O-Acetyl-L-serine. L-Serine + Acetyl-CoA <=> O-Acetyl-L-serine + CoA (R00586, EC 2.3.1.30). Catalysed by serine O-acetyltransferase: VAPA_1c25820, cysE (VAPA_1c36820).
Step 2: O-Acetyl-L-serine + Hydrogen sulfide => L-Cysteine. O-Acetyl-L-serine + Hydrogen sulfide <=> L-Cysteine + Acetate (R00897, EC 2.5.1.47). Catalysed by cysteine synthase: cysK (VAPA_1c09270).

Phosphate acetyltransferase-acetate kinase pathway, acetyl-CoA => acetate (module M00579, complete in this genome)
Step 1: Acetyl-CoA <=> Acetyl phosphate. Acetyl-CoA + Orthophosphate <=> CoA + Acetyl phosphate (R00230, EC 2.3.1.8). Catalysed by phosphate acetyltransferase: VAPA_1c39180.
Step 2: Acetyl phosphate <=> Acetate. ATP + Acetate <=> ADP + Acetyl phosphate (R00315, EC 2.7.2.1). Catalysed by acetate kinase: ackA (VAPA_1c39360).

Dicarboxylate-hydroxybutyrate cycle (module M00374, partly present)
Step 1: Acetyl-CoA <=> Pyruvate. 2 Reduced ferredoxin + Acetyl-CoA + CO2 + 2 H+ <=> 2 Oxidized ferredoxin + Pyruvate + CoA (R01196, EC 1.2.7.11). Catalysed by 2-oxoglutarate/2-oxoacid ferredoxin oxidoreductase subunit alpha: VAPA_2c06000; 2-oxoglutarate/2-oxoacid ferredoxin oxidoreductase subunit beta: VAPA_2c06010.
Step 2: Pyruvate => Phosphoenolpyruvate. ATP + Pyruvate + H2O <=> AMP + Phosphoenolpyruvate + Orthophosphate (R00199, EC 2.7.9.2). Catalysed by pyruvate, water dikinase: ppsA (VAPA_1c19010), ppsA (VAPA_2c04890).
Step 3: Phosphoenolpyruvate => Oxaloacetate. Orthophosphate + Oxaloacetate <=> H2O + Phosphoenolpyruvate + CO2 (R00345, EC 4.1.1.31). Catalysed by phosphoenolpyruvate carboxylase: ppc (VAPA_1c14660).
Step 4: Oxaloacetate <=> (S)-Malate. Reaction R00342 (mdh), as in step 10 of module M00009.
Step 5: (S)-Malate <=> Fumarate. Reaction R01082 (fumA, fumC), as in step 9 of module M00009.
Step 6: Fumarate <=> Succinate. Reaction R02164 (sdhA, sdhB, VAPA_1c15230, VAPA_1c15220, frdA, frdB, VAPA_2c02800, VAPA_2c02810), as in step 8 of module M00009.
Step 7: Succinate <=> Succinyl-CoA. Reaction R00405 (sucD2, sucD3, sucC1, sucC2), as in step 7 of module M00009.
Step 8: Succinyl-CoA => Succinate semialdehyde. Reaction R09280. No gene is listed for this step.
Step 9: Succinate semialdehyde <=> 4-Hydroxybutanoic acid. Reaction R09281. No gene is listed for this step.
Step 10: 4-Hydroxybutanoic acid => 4-Hydroxybutyryl-CoA. Reaction R09279. No gene is listed for this step.
Step 11: 4-Hydroxybutyryl-CoA <=> Crotonoyl-CoA. 4-Hydroxybutyryl-CoA <=> Crotonoyl-CoA + H2O (R10782, EC 4.2.1.120). Catalysed by 4-hydroxybutyryl-CoA dehydratase / vinylacetyl-CoA-Delta-isomerase: VAPA_1c23470.
Step 12: Crotonoyl-CoA <=> (S)-3-Hydroxybutanoyl-CoA. (S)-3-Hydroxybutanoyl-CoA <=> Crotonoyl-CoA + H2O (R03026, EC 4.2.1.150). Catalysed by short-chain-enoyl-CoA hydratase: VAPA_1c44310.
Step 13: (S)-3-Hydroxybutanoyl-CoA <=> Acetoacetyl-CoA. (S)-3-Hydroxybutanoyl-CoA + NAD+ <=> Acetoacetyl-CoA + NADH + H+ (R01975, EC 1.1.1.35). Catalysed by 3-hydroxyacyl-CoA dehydrogenase: VAPA_1c08730, VAPA_1c09050, VAPA_1c26290.
Step 14: Acetoacetyl-CoA <=> Acetyl-CoA. 2 Acetyl-CoA <=> CoA + Acetoacetyl-CoA (R00238, EC 2.3.1.9). Catalysed by acetyl-CoA C-acetyltransferase: VAPA_1c19330, phbA1 (VAPA_1c21440), phbA2 (VAPA_1c48890), VAPA_2c02260, VAPA_2c04820.

Photorespiration (module M00532, partly present)
Step 1: D-Ribulose 1,5-bisphosphate => 2-Phosphoglycolate + 3-Phospho-D-glycerate. D-Ribulose 1,5-bisphosphate + Oxygen <=> 3-Phospho-D-glycerate + 2-Phosphoglycolate (R03140, EC 4.1.1.39). Catalysed by ribulose-bisphosphate carboxylase large chain: cbbL; ribulose-bisphosphate carboxylase small chain: cbxS.
Step 2: 2-Phosphoglycolate => Glycolate. Reaction R01334. No gene is listed for this step.
Step 3: Glycolate + Oxygen => Glyoxylate + Hydrogen peroxide. Reaction R00475. No gene is listed for this step.
Step 4: Hydrogen peroxide => Oxygen. 2 Hydrogen peroxide <=> Oxygen + 2 H2O (R00009, EC 1.11.1.6). Catalysed by catalase: katE (VAPA_1c05820), katA1 (VAPA_2c09130), katA2 (VAPA_2c10530).
Step 5: From the product of step 3: Glyoxylate + L-Glutamate => 2-Oxoglutarate + Glycine. Glycine + 2-Oxoglutarate <=> Glyoxylate + L-Glutamate (R00372, EC 2.6.1.44). Catalysed by alanine-glyoxylate transaminase / serine-glyoxylate transaminase / serine-pyruvate transaminase: VAPA_1c26480.
  Alternative to step 5: Glyoxylate => Glycine. L-Alanine + Glyoxylate <=> Pyruvate + Glycine (R00369, EC 2.6.1.44). Catalysed by alanine-glyoxylate transaminase / serine-glyoxylate transaminase / serine-pyruvate transaminase: VAPA_1c26480.
Step 6: Glycine => L-Serine. 5,10-Methylenetetrahydrofolate + Glycine + H2O <=> Tetrahydrofolate + L-Serine (R00945, EC 2.1.2.1). Catalysed by glycine hydroxymethyltransferase: glyA (VAPA_1c31680).
Step 7: L-Serine + Glyoxylate <=> Hydroxypyruvate + Glycine (R00588, EC 2.6.1.45). Catalysed by alanine-glyoxylate transaminase / serine-glyoxylate transaminase / serine-pyruvate transaminase: VAPA_1c26480.
Step 8: Hydroxypyruvate => D-Glycerate. Reaction R01388 or R01392. No gene is listed for this step.
Step 9: D-Glycerate => 3-Phospho-D-glycerate. Reaction R01514. No gene is listed for this step.
Step 10: From the product of step 7: Glycine => Ammonia. Reaction R01221 (gcvP, pdhL, odhL, gcvT, gcvH), as in step 4 of module M00621.

Propanoyl-CoA metabolism, propanoyl-CoA => succinyl-CoA (module M00741, partly present)
Step 1: Propanoyl-CoA => (S)-Methylmalonyl-CoA. ATP + Propanoyl-CoA + HCO3- <=> ADP + Orthophosphate + (S)-Methylmalonyl-CoA (R01859, EC 6.4.1.3). Catalysed by propionyl-CoA carboxylase alpha subunit: VAPA_1c22990; propionyl-CoA carboxylase beta subunit: VAPA_1c22980.
Step 2: (S)-Methylmalonyl-CoA => (R)-Methylmalonyl-CoA. Reaction R02765. No gene is listed for this step.
Step 3: (R)-Methylmalonyl-CoA <=> Succinyl-CoA (R00833, EC 5.4.99.2). Catalysed by methylmalonyl-CoA mutase: VAPA_1c22950.

Further reactions
  Acetyl-CoA => Malonyl-CoA. ATP + Acetyl-CoA + HCO3- <=> ADP + Orthophosphate + Malonyl-CoA (R00742, EC 6.4.1.2). Catalysed by acetyl-CoA carboxylase, biotin carboxylase subunit: accC (VAPA_1c10020), accC (VAPA_2c07350); acetyl-CoA carboxylase carboxyl transferase subunit alpha: accA1 (VAPA_1c31560); acetyl-CoA carboxylase carboxyl transferase subunit beta: accD (VAPA_1c15060); acetyl-CoA carboxylase biotin carboxyl carrier protein: accB (VAPA_1c10010), VAPA_2c07320, VAPA_2c07360.
  3-Methylfumaryl-CoA => (3S)-Citramalyl-CoA. 3-Methylfumaryl-CoA + H2O <=> (3S)-Citramalyl-CoA (R09282, EC 4.2.1.153). Catalysed by 3-methylfumaryl-CoA hydratase: VAPA_1c06610, VAPA_1c21470, VAPA_2c05870.
  Acetoacetyl-CoA <=> (R)-3-Hydroxybutanoyl-CoA. (R)-3-Hydroxybutanoyl-CoA + NADP+ <=> Acetoacetyl-CoA + NADPH + H+ (R01977, EC 1.1.1.36). Catalysed by acetoacetyl-CoA reductase: phbB (VAPA_1c21530), phbB (VAPA_2c03440), VAPA_2c06560.
  D-Glycerate => 2-Phospho-D-glycerate. D-Glycerate + ATP <=> 2-Phospho-D-glycerate + ADP (R08572, EC 2.7.1.165). Catalysed by glycerate 2-kinase: VAPA_1c40440.
  CO2 <=> Formylmethanofuran. Formylmethanofuran + 2 Oxidized ferredoxin + H2O <=> Methanofuran + 2 Reduced ferredoxin + CO2 + 2 H+ (R03015, EC 1.2.7.12). Catalysed by formylmethanofuran dehydrogenase subunit A: VAPA_1c31310; formylmethanofuran dehydrogenase subunit B: VAPA_1c31320; formylmethanofuran dehydrogenase subunit C: VAPA_1c31290.
  Formylmethanofuran => 5-Formyl-5,6,7,8-tetrahydromethanopterin. Formylmethanofuran + 5,6,7,8-Tetrahydromethanopterin <=> Methanofuran + 5-Formyl-5,6,7,8-tetrahydromethanopterin (R03390, EC 2.3.1.101). Catalysed by formylmethanofuran--tetrahydromethanopterin N-formyltransferase: VAPA_1c31300.
  5-Formyl-5,6,7,8-tetrahydromethanopterin <=> 5,10-Methenyltetrahydromethanopterin. 5,10-Methenyltetrahydromethanopterin + H2O <=> 5-Formyl-5,6,7,8-tetrahydromethanopterin + H+ (R03464, EC 3.5.4.27). Catalysed by methenyltetrahydromethanopterin cyclohydrolase: mch (VAPA_1c31460).
  Acetate => Acetyl-CoA. ATP + Acetate + CoA <=> AMP + Diphosphate + Acetyl-CoA (R00235, EC 6.2.1.1). Catalysed by acetyl-CoA synthetase: acsA (VAPA_1c30270), acsA (VAPA_2c08530).
  10-Formyltetrahydrofolate => 5,10-Methenyltetrahydrofolate. 5,10-Methenyltetrahydrofolate + H2O <=> 10-Formyltetrahydrofolate + H+ (R01655, EC 3.5.4.9). Catalysed by methylenetetrahydrofolate dehydrogenase (NADP+) / methenyltetrahydrofolate cyclohydrolase: folD (VAPA_1c23370).
  5,10-Methenyltetrahydrofolate => 5,10-Methylenetetrahydrofolate. 5,10-Methylenetetrahydrofolate + NADP+ <=> 5,10-Methenyltetrahydrofolate + NADPH (R01220, EC 1.5.1.5). Catalysed by methylenetetrahydrofolate dehydrogenase (NADP+) / methenyltetrahydrofolate cyclohydrolase: folD.
  5,10-Methylenetetrahydrofolate => 5-Methyltetrahydrofolate. 5-Methyltetrahydrofolate + NAD+ <=> 5,10-Methylenetetrahydrofolate + NADH + H+ (R07168, EC 1.5.1.54). Catalysed by methylenetetrahydrofolate reductase (NADH): metF (VAPA_1c48330).
  Propanoyl-CoA => Propenoyl-CoA. Electron-transferring flavoprotein + Propanoyl-CoA <=> Reduced electron-transferring flavoprotein + Propenoyl-CoA (R04432, EC 1.3.8.1). Catalysed by butyryl-CoA dehydrogenase: acdA1 (VAPA_1c48910).
  3-Oxopropanoate => Acetyl-CoA. 3-Oxopropanoate + CoA + NAD+ <=> Acetyl-CoA + CO2 + NADH + H+ (R00705, EC 1.2.1.18, 1.2.1.27). Catalysed by malonate-semialdehyde dehydrogenase (acetylating) / methylmalonate-semialdehyde dehydrogenase: VAPA_1c33660, VAPA_1c33800.
  3-Oxopropanoate => Acetyl-CoA. 3-Oxopropanoate + CoA + NADP+ <=> Acetyl-CoA + CO2 + NADPH + H+ (R00706, EC 1.2.1.18). Catalysed by malonate-semialdehyde dehydrogenase (acetylating) / methylmalonate-semialdehyde dehydrogenase: VAPA_1c33660, VAPA_1c33800.
  (S)-Malate <=> Pyruvate + CO2. (S)-Malate + NADP+ <=> Pyruvate + CO2 + NADPH + H+ (R00216, EC 1.1.1.40). Catalysed by malate dehydrogenase (oxaloacetate-decarboxylating)(NADP+): VAPA_1c40970, maeB (VAPA_1c54800).
  D-Ribose 5-phosphate <=> 5-Phospho-alpha-D-ribose 1-diphosphate. ATP + D-Ribose 5-phosphate <=> AMP + 5-Phospho-alpha-D-ribose 1-diphosphate (R01049, EC 2.7.6.1). Catalysed by ribose-phosphate pyrophosphokinase: prs (VAPA_1c45150), VAPA_2c04850, prs (VAPA_2c04910).
  2-Oxoglutarate <=> L-Glutamate. L-Glutamate + NADP+ + H2O <=> 2-Oxoglutarate + Ammonia + NADPH + H+ (R00248, EC 1.4.1.3). Catalysed by glutamate dehydrogenase (NAD(P)+): gdhA (VAPA_1c49740).
  Pyruvate => Acetyl-CoA. Pyruvate + CoA + NAD+ <=> Acetyl-CoA + CO2 + NADH + H+ (R00209, EC 1.2.1.104). Catalysed by pyruvate dehydrogenase E1 component: pdhA (VAPA_1c23400), VAPA_1c53400; dihydrolipoyl dehydrogenase: pdhL, odhL; pyruvate dehydrogenase E2 component (dihydrolipoyllysine-residue acetyltransferase): pdhB (VAPA_1c23410), VAPA_2c04120.
  Succinate semialdehyde <=> 4-Hydroxybutanoic acid. 4-Hydroxybutanoic acid + NAD+ <=> Succinate semialdehyde + NADH + H+ (R01644, EC 1.1.1.61). Catalysed by 4-hydroxybutyrate dehydrogenase: VAPA_1c26910.
  Crotonoyl-CoA => Butanoyl-CoA. Butanoyl-CoA + NAD+ <=> Crotonoyl-CoA + NADH + H+ (R01171, EC 1.3.1.44). Catalysed by enoyl-[acyl-carrier protein] reductase / trans-2-enoyl-CoA reductase (NAD+): VAPA_1c41850.
  Butanoyl-CoA => Crotonoyl-CoA. Butanoyl-CoA + FAD <=> FADH2 + Crotonoyl-CoA (R01175, EC 1.3.8.1). Catalysed by butyryl-CoA dehydrogenase: acdA1.
  (S)-3-Hydroxybutanoyl-CoA <=> Acetoacetyl-CoA. (S)-3-Hydroxybutanoyl-CoA + NADP+ <=> Acetoacetyl-CoA + NADPH + H+ (R01976, EC 1.1.1.157). Catalysed by 3-hydroxybutyryl-CoA dehydrogenase: VAPA_1c15780, VAPA_1c29200, hbd (VAPA_1c51260).
  2-Oxoglutarate => Succinyl-CoA. 2-Oxoglutarate + CoA + NAD+ <=> Succinyl-CoA + CO2 + NADH + H+ (R08549, EC 1.2.1.105). Catalysed by 2-oxoglutarate dehydrogenase E1 component: odhA; dihydrolipoyl dehydrogenase: pdhL, odhL; 2-oxoglutarate dehydrogenase E2 component (dihydrolipoamide succinyltransferase): odhB.
  alpha-D-Glucose 6-phosphate <=> beta-D-Fructose 6-phosphate (R02740, EC 5.3.1.9). Catalysed by glucose-6-phosphate isomerase: pgi.
  L-Serine => Ammonia + Pyruvate. L-Serine <=> Pyruvate + Ammonia (R00220, EC 4.3.1.19). Catalysed by threonine dehydratase: VAPA_1c01820, ilvA (VAPA_1c11370), VAPA_1c41780.
  Formylmethanofuran => Formate. Formylmethanofuran + H2O <=> Formate + Methanofuran (R08060, EC 1.2.7.12). Catalysed by formylmethanofuran dehydrogenase subunit A: VAPA_1c31310; formylmethanofuran dehydrogenase subunit B: VAPA_1c31320; formylmethanofuran dehydrogenase subunit C: VAPA_1c31290.
  Formate => CO2. Formate + NAD+ <=> H+ + CO2 + NADH (R00519, EC 1.17.1.9). Catalysed by formate dehydrogenase major subunit: VAPA_1c30850, VAPA_1c42140, VAPA_1c42240; formate dehydrogenase iron-sulfur subunit: VAPA_1c30840, VAPA_1c42130; formate dehydrogenase subunit delta: VAPA_1c30870; formate dehydrogenase subunit gamma: VAPA_1c30830, VAPA_1c42110; formate dehydrogenase beta subunit: VAPA_1c42250.
  5,10-Methylenetetrahydromethanopterin => 5,10-Methenyltetrahydromethanopterin. 5,10-Methylenetetrahydromethanopterin + NADP+ <=> 5,10-Methenyltetrahydromethanopterin + NADPH (R08059, EC 1.5.1.-). Catalysed by methylene-tetrahydromethanopterin dehydrogenase: mtdB2 (VAPA_1c31480).
  D-Gluconic acid => 6-Phospho-D-gluconate. ATP + D-Gluconic acid <=> ADP + 6-Phospho-D-gluconate (R01737, EC 2.7.1.12). Catalysed by gluconokinase: VAPA_1c17820.
  Formaldehyde => Formate. S-Formylglutathione + H2O <=> Formate + Glutathione (R00527, EC 3.1.2.12). Catalysed by S-formylglutathione hydrolase: fghA (VAPA_1c17890).
  Formaldehyde => Formate. S-(Hydroxymethyl)glutathione + NAD+ <=> S-Formylglutathione + NADH + H+ (R06983, EC 1.1.1.284). Catalysed by S-(hydroxymethyl)glutathione dehydrogenase / alcohol dehydrogenase: VAPA_1c17910.
  Formaldehyde => 5,10-Methylenetetrahydromethanopterin. 5,6,7,8-Tetrahydromethanopterin + Formaldehyde <=> 5,10-Methylenetetrahydromethanopterin + H2O (R08058, EC 4.2.1.147). Catalysed by 5,6,7,8-tetrahydromethanopterin hydro-lyase: VAPA_1c31280, fae (VAPA_1c31430).
  Formamide => Formate + Ammonia. Formamide + H2O <=> Formate + Ammonia (R00524, EC 3.5.1.49). Catalysed by formamidase: amiF (VAPA_1c03320), fmdA (VAPA_1c32270).
  D-Glucono-1,5-lactone => D-Gluconic acid. D-Glucono-1,5-lactone + H2O <=> D-Gluconic acid (R01519, EC 3.1.1.17). Catalysed by gluconolactonase: VAPA_1c05360, VAPA_1c07610, VAPA_1c39240, VAPA_2c03050.

Modules complete in this genome
  Serine biosynthesis, glycerate-3P => serine (M00020)
  Cysteine biosynthesis, serine => cysteine (M00021)
  Citrate cycle, first carbon oxidation, oxaloacetate => 2-oxoglutarate (M00010)
  Citrate cycle, second carbon oxidation, 2-oxoglutarate => oxaloacetate (M00011)
  Glyoxylate cycle (M00012)
  Glycolysis, core module involving three-carbon compounds (M00002)
  Pentose phosphate pathway (Pentose phosphate cycle) (M00004)
  PRPP biosynthesis, ribose-5P => PRPP (M00005)
  Pentose phosphate pathway, oxidative phase, glucose-6P => ribulose-5P (M00006)
  Glycolysis (Embden-Meyerhof pathway), glucose => pyruvate (M00001)
  Pentose phosphate pathway, non-oxidative phase, fructose-6P => ribose-5P (M00007)
  Entner-Doudoroff pathway, glucose-6P => glyceraldehyde-3P + pyruvate (M00008)
  Citrate cycle (TCA cycle, Krebs cycle) (M00009)
  Glycine cleavage system (M00621)
  Phosphate acetyltransferase-acetate kinase pathway, acetyl-CoA => acetate (M00579)
  CAM (Crassulacean acid metabolism), dark (M00168)
  Pyruvate oxidation, pyruvate => acetyl-CoA (M00307)
  Reductive pentose phosphate cycle (Calvin cycle) (M00165)
  Methylcitrate cycle (M00982)
